A KEGG organism pathway
Organism: Sander vitreus (walleye) (Eukaryotes > Animals > Fishes > other Teleostei)
Projected from a reference pathway through KEGG orthologs, so not all of it need apply to this organism.
Only part of this genome's gene assignments is listed here.

Reaction sequence 1
1) UMP <=> UDP. ATP + UMP <=> ADP + UDP (R00158, EC 2.7.4.14). Catalysed by UMP-CMP kinase: cmpk1 (144526779).
2) UDP <=> UTP. ATP + UDP <=> ADP + UTP (R00156, EC 2.7.4.6). Catalysed by nucleoside-diphosphate kinase: nme7 (144523895), 144530400, nme2a (144536439).
3) UTP => CTP. ATP + UTP + Ammonia <=> ADP + Orthophosphate + CTP (R00571, EC 6.3.4.2). Catalysed by CTP synthase: 144519381, ctps1a (144529036). Alternatively: ATP + UTP + L-Glutamine + H2O <=> ADP + Orthophosphate + CTP + L-Glutamate (R00573, EC 6.3.4.2). Catalysed by CTP synthase: 144519381, ctps1a.
4) CTP <=> CDP. ATP + CDP <=> ADP + CTP (R00570, EC 2.7.4.6). Catalysed by nucleoside-diphosphate kinase: nme7, 144530400, nme2a.

Reaction sequence 2 (genes listed for only part of it)
1) IMP => N6-(1,2-Dicarboxyethyl)-AMP. GTP + IMP + L-Aspartate <=> GDP + Orthophosphate + N6-(1,2-Dicarboxyethyl)-AMP (R01135, EC 6.3.4.4). Catalysed by adenylosuccinate synthase: adss2l (144527691), adss2 (144532206), adss1 (144535121).
2) N6-(1,2-Dicarboxyethyl)-AMP => AMP. N6-(1,2-Dicarboxyethyl)-AMP <=> Fumarate + AMP (R01083, EC 4.3.2.2). Catalysed by adenylosuccinate lyase: adsl (144529865).
3) AMP <=> ADP. Reaction R00127 or R00333.
4) ADP <=> ATP. ATP + NDP <=> ADP + Nucleoside triphosphate (R00331, EC 2.7.4.6). Catalysed by nucleoside-diphosphate kinase: nme7, 144530400, nme2a.

Reaction sequence 3 (genes listed for only part of it)
1) ADP => dADP. Reaction R02017.
2) dADP <=> dATP. ATP + dADP <=> ADP + dATP (R01137, EC 2.7.4.6). Catalysed by nucleoside-diphosphate kinase: nme7, 144530400, nme2a.
3) New starting compound: GDP => dGDP. Reaction R02019.
4) dGDP <=> dGTP. ATP + dGDP <=> ADP + dGTP (R01857, EC 2.7.4.6). Catalysed by nucleoside-diphosphate kinase: nme7, 144530400, nme2a.
5) New starting compound: CDP => dCDP. Reaction R02024.
6) dCDP <=> dCTP. ATP + dCDP <=> ADP + dCTP (R02326, EC 2.7.4.6). Catalysed by nucleoside-diphosphate kinase: nme7, 144530400, nme2a.
7) New starting compound: UDP <=> dUDP. Reaction R02018.
8) dUDP <=> dUTP. ATP + dUDP <=> ADP + dUTP (R02331, EC 2.7.4.6). Catalysed by nucleoside-diphosphate kinase: nme7, 144530400, nme2a.

Reaction sequence 4 (genes listed for only part of it)
1) IMP => Xanthosine 5'-phosphate. Reaction R01130.
2) Xanthosine 5'-phosphate => GMP. ATP + Xanthosine 5'-phosphate + Ammonia <=> AMP + Diphosphate + GMP (R01230, EC 6.3.5.2). Catalysed by GMP synthase (glutamine-hydrolysing): gmps (144515546). Alternatively: ATP + Xanthosine 5'-phosphate + L-Glutamine + H2O <=> AMP + Diphosphate + GMP + L-Glutamate (R01231, EC 6.3.5.2). Catalysed by GMP synthase (glutamine-hydrolysing): gmps.
3) GMP <=> GDP. Reaction R00332.
4) GDP <=> GTP. ATP + GDP <=> ADP + GTP (R00330, EC 2.7.4.6). Catalysed by nucleoside-diphosphate kinase: nme7, 144530400, nme2a.

Reaction sequence 5 (genes listed for only part of it)
1) GMP => Guanosine. GMP + H2O <=> Guanosine + Orthophosphate (R01227, EC 3.1.3.5). Catalysed by 5'-nucleotidase: nt5c1aa (144529148), 144531364, nt5c2a (144532296), 144533410, nt5c2b (144534743), 144535603, nt5m (144536354).
2) Guanosine <=> Guanine. Reaction R02147.
3) Guanine => Xanthine. Guanine + H2O <=> Xanthine + Ammonia (R01676, EC 3.5.4.3). Catalysed by guanine deaminase: gda (144518736).
4) Xanthine => Urate. Reaction R02103 or R02107.

Further reactions
- dTMP => dTDP. ATP + dTMP <=> ADP + dTDP (R02094, EC 2.7.4.9). Catalysed by dTMP kinase: dtymk (144523668).
- dTDP <=> dTTP. ATP + dTDP <=> ADP + dTTP (R02093, EC 2.7.4.6). Catalysed by nucleoside-diphosphate kinase: nme7, 144530400, nme2a.
- IMP => Inosine. IMP + H2O <=> Inosine + Orthophosphate (R01126, EC 3.1.3.5). Catalysed by 5'-nucleotidase: nt5c1aa, 144531364, nt5c2a, 144533410, nt5c2b, 144535603, nt5m.
- AMP => Adenosine. AMP + H2O <=> Adenosine + Orthophosphate (R00183, EC 3.1.3.5). Catalysed by 5'-nucleotidase: nt5c1aa, 144531364, nt5c2a, 144533410, nt5c2b, 144535603, nt5m.
- Adenine <=> AMP. AMP + Diphosphate <=> Adenine + 5-Phospho-alpha-D-ribose 1-diphosphate (R00190, EC 2.4.2.7). Catalysed by adenine phosphoribosyltransferase: aprt (144532011).
- Hypoxanthine => IMP. IMP + Diphosphate <=> Hypoxanthine + 5-Phospho-alpha-D-ribose 1-diphosphate (R01132, EC 2.4.2.8). Catalysed by hypoxanthine phosphoribosyltransferase: hprt1l (144522032), hprt1 (144524729).
- GDP => GMP. GDP + H2O <=> GMP + Orthophosphate (R00328, EC 3.6.1.6). Catalysed by ectonucleoside triphosphate diphosphohydrolase 5/6: entpd5a (144535180); soluble calcium-activated nucleotidase 1: cant1a (144529885); ectonucleoside triphosphate diphosphohydrolase 4: entpd4 (144518733).
- GMP => IMP. IMP + Ammonia + NADP+ <=> GMP + NADPH + H+ (R01134, EC 1.7.1.7). Catalysed by GMP reductase: gmpr (144529296), gmpr2 (144533986).
- Deoxyguanosine => dGMP. ATP + Deoxyguanosine <=> ADP + dGMP (R01967, EC 2.7.1.113). Catalysed by deoxycitidine/deoxyadenosine/deoxyguanosine kinase: dck (144531734).
- dGMP => Deoxyguanosine. dGMP + H2O <=> Deoxyguanosine + Orthophosphate (R01968, EC 3.1.3.5, 3.1.3.89). Catalysed by 5'-nucleotidase: nt5c1aa, 144531364, nt5c2a, 144533410, nt5c2b, 144535603, nt5m; 5'-deoxynucleotidase: hddc2 (144532985).
- Guanine => GMP. GMP + Diphosphate <=> Guanine + 5-Phospho-alpha-D-ribose 1-diphosphate (R01229, EC 2.4.2.8). Catalysed by hypoxanthine phosphoribosyltransferase: hprt1l, hprt1.
- UMP => Uridine. UMP + H2O <=> Uridine + Orthophosphate (R00963, EC 3.1.3.5). Catalysed by 5'-nucleotidase: nt5c1aa, 144531364, nt5c2a, 144533410, nt5c2b, 144535603, nt5m.
- Uridine => UMP. ATP + Uridine <=> ADP + UMP (R00964, EC 2.7.1.48). Catalysed by uridine kinase: uckl1b (144521012), uckl1a (144521201), uck2a (144523700), uck2b (144526838), uck1 (144531551), 144533350.
- Uridine => UMP. GTP + Uridine <=> GDP + UMP (R00968, EC 2.7.1.48). Catalysed by uridine kinase: uckl1b, uckl1a, uck2a, uck2b, uck1, 144533350.
- Uridine <=> Uracil. Uridine + Orthophosphate <=> Uracil + alpha-D-Ribose 1-phosphate (R01876, EC 2.4.2.3). Catalysed by uridine phosphorylase: upp1 (144519711), upp2 (144525821).
- CMP => Cytidine. CMP + H2O <=> Cytidine + Orthophosphate (R00511, EC 3.1.3.5). Catalysed by 5'-nucleotidase: nt5c1aa, 144531364, nt5c2a, 144533410, nt5c2b, 144535603, nt5m.
- Cytidine => CMP. ATP + Cytidine <=> ADP + CMP (R00513, EC 2.7.1.48). Catalysed by uridine kinase: uckl1b, uckl1a, uck2a, uck2b, uck1, 144533350.
- CMP <=> CDP. ATP + CMP <=> ADP + CDP (R00512, EC 2.7.4.14). Catalysed by UMP-CMP kinase: cmpk1.
- Cytidine => CMP. GTP + Cytidine <=> GDP + CMP (R00517, EC 2.7.1.48). Catalysed by uridine kinase: uckl1b, uckl1a, uck2a, uck2b, uck1, 144533350.
- dUMP => dUDP. ATP + dUMP <=> ADP + dUDP (R02098, EC 2.7.4.9). Catalysed by dTMP kinase: dtymk.
- dUMP => Deoxyuridine. dUMP + H2O <=> Deoxyuridine + Orthophosphate (R02102, EC 3.1.3.5, 3.1.3.89). Catalysed by 5'-nucleotidase: nt5c1aa, 144531364, nt5c2a, 144533410, nt5c2b, 144535603, nt5m; 5'-deoxynucleotidase: hddc2.
- Deoxyuridine => dUMP. ATP + Deoxyuridine <=> ADP + dUMP (R02099, EC 2.7.1.21). Catalysed by thymidine kinase: tk1 (144534969).
- dCMP => Deoxycytidine. dCMP + H2O <=> Deoxycytidine + Orthophosphate (R01664, EC 3.1.3.5, 3.1.3.89). Catalysed by 5'-nucleotidase: nt5c1aa, 144531364, nt5c2a, 144533410, nt5c2b, 144535603, nt5m; 5'-deoxynucleotidase: hddc2.
- Deoxycytidine => dCMP. ATP + Deoxycytidine <=> ADP + dCMP (R01666, EC 2.7.1.74). Catalysed by deoxycitidine/deoxyadenosine/deoxyguanosine kinase: dck.
- dCMP <=> dCDP. ATP + dCMP <=> ADP + dCDP (R01665, EC 2.7.4.14). Catalysed by UMP-CMP kinase: cmpk1.
- dTMP => Thymidine. dTMP + H2O <=> Thymidine + Orthophosphate (R01569, EC 3.1.3.5, 3.1.3.89). Catalysed by 5'-nucleotidase: nt5c1aa, 144531364, nt5c2a, 144533410, nt5c2b, 144535603, nt5m; 5'-deoxynucleotidase: hddc2.
- Thymidine => dTMP. ATP + Thymidine <=> ADP + dTMP (R01567, EC 2.7.1.21). Catalysed by thymidine kinase: tk1.
- dTTP => dTMP. dTTP + H2O <=> dTMP + Diphosphate (R11323, EC 3.6.1.9). Catalysed by ectonucleotide pyrophosphatase/phosphodiesterase family member 1/3: 144529255.
- Xanthine => Xanthosine 5'-phosphate. Xanthosine 5'-phosphate + Diphosphate <=> Xanthine + 5-Phospho-alpha-D-ribose 1-diphosphate (R02142, EC 2.4.2.8). Catalysed by hypoxanthine phosphoribosyltransferase: hprt1l, hprt1.
- Xanthosine 5'-phosphate => Xanthosine. Xanthosine 5'-phosphate + H2O <=> Xanthosine + Orthophosphate (R02719, EC 3.1.3.5). Catalysed by 5'-nucleotidase: nt5c1aa, 144531364, nt5c2a, 144533410, nt5c2b, 144535603, nt5m.
- ATP => AMP. ATP + H2O <=> AMP + Diphosphate (R00087, EC 3.6.1.9). Catalysed by ectonucleotide pyrophosphatase/phosphodiesterase family member 1/3: 144529255.
- GTP => GMP. GTP + H2O <=> GMP + Diphosphate (R00426, EC 3.6.1.9). Catalysed by ectonucleotide pyrophosphatase/phosphodiesterase family member 1/3: 144529255.
- UTP => UMP. UTP + H2O <=> UMP + Diphosphate (R00662, EC 3.6.1.9). Catalysed by ectonucleotide pyrophosphatase/phosphodiesterase family member 1/3: 144529255.
- CTP => CMP. CTP + H2O <=> CMP + Diphosphate (R00515, EC 3.6.1.9). Catalysed by ectonucleotide pyrophosphatase/phosphodiesterase family member 1/3: 144529255.
- dIDP <=> dITP. ATP + dIDP <=> ADP + dITP (R03530, EC 2.7.4.6). Catalysed by nucleoside-diphosphate kinase: nme7, 144530400, nme2a.
- 2'-Deoxyinosine 5'-phosphate => Deoxyinosine. 2'-Deoxyinosine 5'-phosphate + H2O <=> Deoxyinosine + Orthophosphate (R12958, EC 3.1.3.5, 3.1.3.89). Catalysed by 5'-nucleotidase: nt5c1aa, 144531364, nt5c2a, 144533410, nt5c2b, 144535603, nt5m; 5'-deoxynucleotidase: hddc2.
- IDP <=> ITP. ATP + IDP <=> ADP + ITP (R00722, EC 2.7.4.6). Catalysed by nucleoside-diphosphate kinase: nme7, 144530400, nme2a.
- IDP => IMP. IDP + H2O <=> IMP + Orthophosphate (R00961, EC 3.6.1.6). Catalysed by ectonucleoside triphosphate diphosphohydrolase 5/6: entpd5a; soluble calcium-activated nucleotidase 1: cant1a; ectonucleoside triphosphate diphosphohydrolase 4: entpd4.
- dAMP => Deoxyadenosine. dAMP + H2O <=> Deoxyadenosine + Orthophosphate (R02088, EC 3.1.3.5, 3.1.3.89). Catalysed by 5'-nucleotidase: nt5c1aa, 144531364, nt5c2a, 144533410, nt5c2b, 144535603, nt5m; 5'-deoxynucleotidase: hddc2.
- Deoxyadenosine => dAMP. ATP + Deoxyadenosine <=> ADP + dAMP (R02089, EC 2.7.1.76). Catalysed by deoxycitidine/deoxyadenosine/deoxyguanosine kinase: dck.

Name of this pathway: Nucleotide metabolism - Sander vitreus (walleye)
KEGG pathway svit01232
Class: Pathway map

Modules complete in this genome
- Adenine ribonucleotide biosynthesis, IMP => ADP,ATP (M00049)
- Pyrimidine ribonucleotide biosynthesis, UMP => UDP/UTP,CDP/CTP (M00052)
